One subsystem of rk_C_griseus (natJimenez/eukaryo_methods), a genome-scale metabolic model of an organism or community that the file does not name: 8 reactions and 15 genes.
The model file names no subsystems; reactions are grouped by the subsystem or pathway that their identifiers have in BiGG, VMH, KEGG or MetaCyc, so a group may be only a fragment of its pathway.

reaction | equation | compartment | EC | gene rule | PMID
MNXR109940 | 1-Phosphatidyl-D-myo-inositol + UDP-N-acetyl-D-glucosamine <=> G00143 + UDP (G10619) | system | 2.4.1.198 | EGW01663.1 or EGW05713.1 or EGW05714.1 or EGV91866.1 or EGV93282.1 or EGW04370.1 or EGW12580.1 | -
MNXR109942 | Palmitoyl-CoA + G00144 <=> CoA + G00145 | system | 2.3.-.- | EGV94927.1 | -
MNXR109943 | G00145 + Dolichyl phosphate D-mannose (G10617) <=> G00146 + Dolichyl phosphate (G10622) | system | 2.4.1.- | EGV93405.1 or EGV96370.1 | -
MNXR109946 | G00148 + Dolichyl phosphate D-mannose (G10617) <=> G00149 + Dolichyl phosphate (G10622) | system | 2.4.1.- | EGV99877.1 | -
MNXR110833 | G00149 + Dolichyl phosphate D-mannose (G10617) => G00140 + Dolichyl phosphate (G10622) | system | 2.4.1.- | EGV96364.1 | -
MNXR111686 | Phosphatidylethanolamine + G00149 <=> 1,2-Diacyl-sn-glycerol + G13044 | system | - | EGW07892.1 | -
MNXR109948 | Phosphatidylethanolamine + G00141 <=> 1,2-Diacyl-sn-glycerol + G00151 | system | 2.7.-.- | EGW07976.1 | -
glycoprotein-phosphatidylinositol phosphatidohydrolase | H2O + G00144 <=> Phosphatidate + 6-(alpha-D-glucosaminyl)-1D-myo-inositol | system | 3.1.4.50 | EGV94314.1 | -

Subsystem: Glycosylphosphatidylinositol (GPI)-anchor biosynthesis